One subsystem of Corynebacterium_glutamicum_ATCC_13032_SEED_model (yw595/SEED), a genome-scale metabolic model of Corynebacterium glutamicum ATCC 13032: 8 reactions and 5 genes.

1. GTP 7,8-8,9-dihydrolase (pyrophosphate-forming), EC 3.5.4.25
   3 H2O + GTP => PPi + Formate + H+ + 2,5-Diamino-6-(5'-phosphoribosylamino)-4-pyrimidineone  (cytosol)
   Genes: peg.2031

2. 2,5-Diamino-6-hydroxy-4-(5-phosphoribosylamino)-pyrimidine, EC 3.5.4.26
   H2O + H+ + 2,5-Diamino-6-(5'-phosphoribosylamino)-4-pyrimidineone => NH3 + 5-Amino-6--5-phosphoribosylaminouracil  (cytosol)
   Genes: peg.2081

3. 5-amino-6-(5-phosphoribitylamino)uracil:NADP+ 1'-oxidoreductase, EC 1.1.1.193
   NADP + 5-Amino-6--5-phosphoribitylaminouracil <=> NADPH + H+ + 5-Amino-6--5-phosphoribosylaminouracil  (cytosol)
   Genes: peg.2081

4. 3,4-Dihydroxy-2-butanone 4-phosphate synthase, EC 4.1.99.12
   D-Ribulose5-phosphate => Formate + H+ + 3-4-dihydroxy-2-butanone4-phosphate  (cytosol)
   Genes: peg.2031

5. 6,7-Dimethyl-8-(1-D-ribityl)lumazine:6,7-dimethyl-8-(1-D-ribityl), EC 2.5.1.78
   4--1-D-Ribitylamino-5-aminouracil + 3-4-dihydroxy-2-butanone4-phosphate <=> 2 H2O + Phosphate + H+ + 6-7-Dimethyl-8--1-D-ribityllumazine  (cytosol)
   Genes: peg.2030

6. 6,7-Dimethyl-8-(1-D-ribityl)lumazine:6,7-dimethyl-8-(1-D-ribityl), EC 2.5.1.9
   2 6-7-Dimethyl-8--1-D-ribityllumazine => Riboflavin + 4--1-D-Ribitylamino-5-aminouracil  (cytosol)
   Genes: peg.2032

7. ATP:riboflavin 5'-phosphotransferase, EC 2.7.1.26
   ATP + Riboflavin <=> ADP + FMN  (cytosol)
   Genes: peg.1465

8. ATP:FMN adenylyltransferase, EC 2.7.7.2
   ATP + FMN => PPi + FAD  (cytosol)
   Genes: peg.1465

Subsystem: Riboflavin, FMN and FAD metabolism